One subsystem of AGORA2 Escherichia coli str K 12 substr MG1655star, a genome-scale metabolic model of Escherichia coli str K 12 substr MG1655star, version 2.01: 26 reactions and 22 genes.

reaction | equation | compartment | EC | gene rule | PMID
5-dehydro-D-gluconate reductase | 5-Dehydro-D-gluconate + H+ + NADPH <-> D-gluconate + NADP+ | cytosol | 1.1.1.69 | TAGB_RS21535 | -
gluconokinase | ATP + D-gluconate -> 6-Phospho-D-gluconate + ADP + H+ | cytosol | 2.7.1.12 | TAGB_RS21545 or TAGB_RS17265 | -
6-phosphogluconate dehydratase | 6-Phospho-D-gluconate -> 2-Dehydro-3-deoxy-D-gluconate 6-phosphate + H2O | cytosol | 4.2.1.12 | 879462.4.1878_2.peg | -
2-dehydro-3-deoxy-phosphogluconate aldolase | 2-Dehydro-3-deoxy-D-gluconate 6-phosphate -> Glyceraldehyde 3-phosphate + Pyruvate | cytosol | 4.1.2.14 | - | -
2-Deoxy-D-ribose-5-phosphate acetaldehyde-lyase | 2-deoxy-D-ribose 5-phosphate(2-) <-> Acetaldehyde + Glyceraldehyde 3-phosphate | cytosol | 4.1.2.4 | TAGB_RS22170 | -
Transaldolase | Glyceraldehyde 3-phosphate + Sedoheptulose 7-phosphate <-> D-Erythrose 4-phosphate + D-Fructose 6-phosphate | cytosol | 2.2.1.2 | 879462.4.2495_41.peg or 879462.4.7_41.peg | -
Sedoheptulose 1,7-bisphosphate D-glyceraldehyde-3-phosphate-lyase | Sedoheptulose 1,7-bisphosphate <-> Dihydroxyacetone phosphate + D-Erythrose 4-phosphate | cytosol | 4.1.2.13 | TAGB_RS14740 or TAGB_RS10550 | -
Transketolase | D-Erythrose 4-phosphate + D-xylulose 5-phosphate(2-) <-> D-Fructose 6-phosphate + Glyceraldehyde 3-phosphate | cytosol | 2.2.1.1 | 879462.4.2496_42.peg or 879462.4.2963_42.peg | -
Transketolase | alpha-D-Ribose 5-phosphate + D-xylulose 5-phosphate(2-) <-> Glyceraldehyde 3-phosphate + Sedoheptulose 7-phosphate | cytosol | 2.2.1.1 | 879462.4.2496_42.peg or 879462.4.2963_42.peg | -
ATPSedoheptulose 7-phosphate 1-phosphotransferase | ATP + Sedoheptulose 7-phosphate -> ADP + H+ + Sedoheptulose 1,7-bisphosphate | cytosol | 2.7.1.11 | TAGB_RS19760 | -
Phosphogluconate Dehydrogenase | 6-Phospho-D-gluconate + NADP+ -> CO2 + NADPH + D-ribulose 5-phosphate(2-) | cytosol | 1.1.1.351, 1.1.1.44 | 879462.4.2048_18.peg | -
Ribulose 5-Phosphate 3-Epimerase | D-ribulose 5-phosphate(2-) <-> D-xylulose 5-phosphate(2-) | cytosol | 5.1.3.1 | TAGB_RS17020 | -
Ribose-5-Phosphate Isomerase | alpha-D-Ribose 5-phosphate <-> D-ribulose 5-phosphate(2-) | cytosol | 5.3.1.6 | - | -
Deoxyribokinase | ATP + 2-deoxy-D-ribose -> 2-deoxy-D-ribose 5-phosphate(2-) + ADP + H+ | cytosol | 2.7.1.15 | TAGB_RS18935 | -
2-Deoxy-D-Ribose 1-Phosphate 1, 5-Phosphomutase Ec:5.4.2.7 | 2-Deoxy-D-ribose 1-phosphate <-> 2-deoxy-D-ribose 5-phosphate(2-) | cytosol | 5.4.2.7 | TAGB_RS22180 | -
glucose 6-phosphate dehydrogenase | D-Glucose 6-phosphate + NADP+ -> 6-phospho-D-glucono-1,5-lactone + H+ + NADPH | cytosol | - | TAGB_RS09340 | -
6-Phosphogluconolactonase | 6-phospho-D-glucono-1,5-lactone + H2O -> 6-Phospho-D-gluconate + H+ | cytosol | 3.1.1.31 | 879462.4.759_32.peg | -
Glucose dehydrogenase (ubiquinone-8 as acceptor), periplasmatic | D-glucose [periplasm] + H2O [periplasm] + Ubiquinone-8 [cytosol] -> D-gluconate [periplasm] + H+ [periplasm] + Ubiquinol-8 [cytosol] | several | - | - | -
L-idonate 5-dehydrogenase | 5-Dehydro-D-gluconate + H+ + NADH <-> L-Idonate + NAD+ | cytosol | 1.1.1.264 | TAGB_RS21540 | -
L-indonate 5-dehydrogenase (NADP) | 5-Dehydro-D-gluconate + H+ + NADPH -> L-Idonate + NADP+ | cytosol | 1.1.1.264 | TAGB_RS21540 | -
Phosphopentomutase | alpha-D-Ribose 1-phosphate <-> alpha-D-Ribose 5-phosphate | cytosol | 5.4.2.-, 5.4.2.2, 5.4.2.7 | TAGB_RS22180 | -
Phosphoribosylpyrophosphate Synthetase | ATP + alpha-D-Ribose 5-phosphate <-> AMP + H+ + 5-Phospho-alpha-D-ribose 1-diphosphate | cytosol | 2.7.6.1 | TAGB_RS06050 | -
Ribokinase | ATP + D-ribose -> ADP + H+ + alpha-D-Ribose 5-phosphate | cytosol | 2.7.1.15 | TAGB_RS18935 | -
D-Ribulokinase | ATP + D-ribulose -> ADP + H+ + D-ribulose 5-phosphate(2-) | cytosol | 2.7.1.47 | TAGB_RS00295 | -
L-ribulokinase (L-ribulose) | ATP + L-Ribulose -> ADP + H+ + L-Ribulose 5-phosphate | cytosol | 2.7.1.16 | TAGB_RS00295 | -
Xylulokinase | ATP + D-xylulose -> ADP + H+ + D-xylulose 5-phosphate(2-) | cytosol | 2.7.1.17 | TAGB_RS17945 | -

Subsystem: Pentose phosphate pathway